Biotin metabolism - Paenibacillus sp. JNUCC32
KEGG pathway pajn00780
Organism: Paenibacillus sp. JNUCC32 (Prokaryotes > Bacteria > Bacilli > Paenibacillus)
Derived from the reference map by orthology, which does not show that the pathway is active here.
Only part of this genome's gene assignments is listed here.
Class: Metabolism > Metabolism of cofactors and vitamins

## Pimeloyl-ACP biosynthesis, BioC-BioH pathway, malonyl-ACP => pimeloyl-ACP (module M00572, partly present)
(1) Malonyl-[acyl-carrier protein] => Malonyl-[acp] methyl ester. Reaction R09543.
(2) Malonyl-[acp] methyl ester => 3-Ketoglutaryl-[acp] methyl ester. Malonyl-[acp] methyl ester + Malonyl-[acyl-carrier protein] <=> 3-Ketoglutaryl-[acp] methyl ester + CO2 + Acyl-carrier protein (R10115, EC 2.3.1.179). Catalysed by 3-oxoacyl-[acyl-carrier-protein] synthase II: fabF (JNUCC32_04705), fabF (JNUCC32_22900).
(3) 3-Ketoglutaryl-[acp] methyl ester => 3-Hydroxyglutaryl-[acp] methyl ester. 3-Ketoglutaryl-[acp] methyl ester + NADPH + H+ <=> 3-Hydroxyglutaryl-[acp] methyl ester + NADP+ (R10116, EC 1.1.1.100). Catalysed by 3-oxoacyl-[acyl-carrier protein] reductase: JNUCC32_01005, fabG (JNUCC32_04695).
(4) 3-Hydroxyglutaryl-[acp] methyl ester => Enoylglutaryl-[acp] methyl ester. 3-Hydroxyglutaryl-[acp] methyl ester <=> Enoylglutaryl-[acp] methyl ester + H2O (R10117, EC 4.2.1.59). Catalysed by 3-hydroxyacyl-[acyl-carrier-protein] dehydratase: fabZ (JNUCC32_27300).
(5) Enoylglutaryl-[acp] methyl ester => Glutaryl-[acp] methyl ester. Reaction R10118.
(6) Glutaryl-[acp] methyl ester => 3-Ketopimeloyl-[acp] methyl ester. Glutaryl-[acp] methyl ester + Malonyl-[acyl-carrier protein] <=> 3-Ketopimeloyl-[acp] methyl ester + CO2 + Acyl-carrier protein (R10119, EC 2.3.1.179). Catalysed by 3-oxoacyl-[acyl-carrier-protein] synthase II: fabF.
(7) 3-Ketopimeloyl-[acp] methyl ester => 3-Hydroxypimeloyl-[acp] methyl ester. 3-Ketopimeloyl-[acp] methyl ester + NADPH + H+ <=> 3-Hydroxypimeloyl-[acp] methyl ester + NADP+ (R10120, EC 1.1.1.100). Catalysed by 3-oxoacyl-[acyl-carrier protein] reductase: JNUCC32_01005, fabG.
(8) 3-Hydroxypimeloyl-[acp] methyl ester => Enoylpimeloyl-[acp] methyl ester. 3-Hydroxypimeloyl-[acp] methyl ester <=> Enoylpimeloyl-[acp] methyl ester + H2O (R10121, EC 4.2.1.59). Catalysed by 3-hydroxyacyl-[acyl-carrier-protein] dehydratase: fabZ.
(9) Enoylpimeloyl-[acp] methyl ester => Pimeloyl-[acyl-carrier protein] methyl ester. Reaction R10122.
(10) Pimeloyl-[acyl-carrier protein] methyl ester => Pimeloyl-[acyl-carrier protein]. Reaction R09725.

## Further reactions
  Dethiobiotin => Biotin. Dethiobiotin + Sulfur donor + 2 S-Adenosyl-L-methionine + 2 e- + 2 H+ <=> Biotin + 2 L-Methionine + 2 5'-Deoxyadenosine (R01078, EC 2.8.1.6). Catalysed by biotin synthase: bioB (JNUCC32_12715).
  Biotin => Biotinyl-5'-AMP. ATP + Biotin <=> Diphosphate + Biotinyl-5'-AMP (R01074, EC 6.3.4.15). Catalysed by BirA family transcriptional regulator, biotin operon repressor / biotin---[acetyl-CoA-carboxylase] ligase: JNUCC32_14185.
  Biotinyl-5'-AMP => Holo-[carboxylase]. Biotinyl-5'-AMP + Apo-[carboxylase] <=> AMP + Holo-[carboxylase] (R05145, EC 6.3.4.15). Catalysed by BirA family transcriptional regulator, biotin operon repressor / biotin---[acetyl-CoA-carboxylase] ligase: JNUCC32_14185.
